Vitamins and Cofactor Biosynthesis in Mycobacterium houstonense type strain ATCC 49403
Subsystem of EMBL GEMs Mycobacterium houstonense type strain ATCC 49403, a genome-scale metabolic model of Mycobacterium houstonense type strain ATCC 49403. It holds 7 reactions and 4 genes.
The model file names no subsystems; reactions are grouped by the subsystem or pathway that their identifiers have in BiGG, VMH, KEGG or MetaCyc, so a group may be only a fragment of its pathway.

reaction | equation | compartment | EC | gene rule | PMID
ACPS: Acyl Carrier Protein Synthase | CoA + H2O -> 2 H+ + Pantetheine 4'-phosphate + Adenosine 3',5'-bisphosphate | cytosol | 3.6.1.- | WP_066901914.1 | -
HMPK2: Hydroxymethylpyrimidine kinase (CTP) | 4-Amino-5-hydroxymethyl-2-methylpyrimidine + CTP -> 4-Amino-2-methyl-5-phosphomethylpyrimidine + CDP + H+ | cytosol | - | WP_066902609.1 | -
HMPK3: Hydroxymethylpyrimidine kinase (UTP) | 4-Amino-5-hydroxymethyl-2-methylpyrimidine + UTP -> 4-Amino-2-methyl-5-phosphomethylpyrimidine + H+ + UDP | cytosol | - | WP_066902609.1 | -
HMPK4: Hydroxymethylpyrimidine kinase (GTP) | 4-Amino-5-hydroxymethyl-2-methylpyrimidine + GTP -> 4-Amino-2-methyl-5-phosphomethylpyrimidine + GDP + H+ | cytosol | - | WP_066902609.1 | -
MECDPDH4: 2C-methyl-D-erythritol 2,4 cyclodiphosphate dehydratase | 2-C-methyl-D-erythritol 2,4-cyclodiphosphate + H+ + Ferredoxin (reduced form 4:2) -> 1-hydroxy-2-methyl-2-(E)-butenyl 4-diphosphate + H2O + Ferredoxin (oxidized form 4:2) | cytosol | - | WP_096866801.1 | -
MTHFR: 5,10-methylenetetrahydrofolate reductase (FADH2) | FADH2 + H+ + 5,10-Methylenetetrahydrofolate -> 5-Methyltetrahydrofolate + FAD | cytosol | 1.7.99.5 | - | -
PPNCL: Phosphopantothenate-cysteine ligase | D-4'-Phosphopantothenate + CTP + L-Cysteine -> N-((R)-4-Phosphopantothenoyl)-L-cysteine + CDP + H+ + Phosphate | cytosol | 6.3.2.5 | WP_066897157.1 | -